# Metabolic pathways - Erythrobacter litoralis DSM 8509 (part 7 of 7)
KEGG pathway elq01100
Organism: Erythrobacter litoralis DSM 8509 (Prokaryotes > Bacteria > Alphaproteobacteria > Erythrobacter)
Genes are placed on KEGG's reference pathway by orthology. The organism may not use every step.

## Further reactions
Propanoate <=> Propanoyl-CoA. ATP + Propanoate + CoA <=> AMP + Diphosphate + Propanoyl-CoA (R00925, EC 6.2.1.1, 6.2.1.17). Catalysed by acetyl-CoA synthetase: Ga0102493_111799; propionyl-CoA synthetase: Ga0102493_113000.
D-Tagatose 6-phosphate <=> D-Tagatose 1,6-bisphosphate. D-Tagatose 6-phosphate + ATP <=> D-Tagatose 1,6-bisphosphate + ADP (R03236, EC 2.7.1.11). Catalysed by 6-phosphofructokinase 2: Ga0102493_11160.
D-Tagatose 6-phosphate <=> D-Tagatose 1,6-bisphosphate. CTP + D-Tagatose 6-phosphate <=> CDP + D-Tagatose 1,6-bisphosphate (R03237, EC 2.7.1.11). Catalysed by 6-phosphofructokinase 2: Ga0102493_11160.
D-Tagatose 6-phosphate <=> D-Tagatose 1,6-bisphosphate. UTP + D-Tagatose 6-phosphate <=> UDP + D-Tagatose 1,6-bisphosphate (R03238, EC 2.7.1.11). Catalysed by 6-phosphofructokinase 2: Ga0102493_11160.
D-Tagatose 6-phosphate <=> D-Tagatose 1,6-bisphosphate. ITP + D-Tagatose 6-phosphate <=> IDP + D-Tagatose 1,6-bisphosphate (R03239, EC 2.7.1.11). Catalysed by 6-phosphofructokinase 2: Ga0102493_11160.
myo-Inositol 4-phosphate <=> myo-Inositol. myo-Inositol 4-phosphate + H2O <=> myo-Inositol + Orthophosphate (R01186, EC 3.1.3.25). Catalysed by myo-inositol-1(or 4)-monophosphatase: Ga0102493_111043, Ga0102493_112695.
Agmatine <=> N-Carbamoylputrescine. Agmatine + H2O <=> N-Carbamoylputrescine + Ammonia (R01416, EC 3.5.3.12). Catalysed by agmatine deiminase: Ga0102493_11772, Ga0102493_11812.
N-Carbamoylputrescine <=> Putrescine. N-Carbamoylputrescine + H2O <=> Putrescine + CO2 + Ammonia (R01152, EC 3.5.1.53). Catalysed by N-carbamoylputrescine amidase: Ga0102493_11522.
Agmatine <=> N1-[(S)-3-amino-3-carboxypropyl]agmatine. N1-[(S)-3-amino-3-carboxypropyl]agmatine + NADP+ + H2O <=> Agmatine + L-Aspartate 4-semialdehyde + NADPH + H+ (R13291, EC 1.5.1.55). Catalysed by carboxyaminopropylagmatine dehydrogenase: Ga0102493_112793.
N1-[(S)-3-amino-3-carboxypropyl]agmatine <=> N1-(3-Aminopropyl)agmatine. N1-[(S)-3-amino-3-carboxypropyl]agmatine <=> N1-(3-Aminopropyl)agmatine + CO2 (R13284, EC 4.1.1.127). Catalysed by carboxyaminopropylagmatine decarboxylase: Ga0102493_112792.
5-Hydroxy-N-formylkynurenine <=> 5-Hydroxykynurenine. 5-Hydroxy-N-formylkynurenine + H2O <=> 5-Hydroxykynurenine + Formate (R04911, EC 3.5.1.9). Catalysed by arylformamidase: Ga0102493_111208.
3,4-Dihydroxymandelaldehyde <=> 3,4-Dihydroxyphenylethyleneglycol. 3,4-Dihydroxyphenylethyleneglycol + NAD+ <=> 3,4-Dihydroxymandelaldehyde + NADH + H+ (R04880, EC 1.1.1.1). Catalysed by S-(hydroxymethyl)glutathione dehydrogenase / alcohol dehydrogenase: Ga0102493_111698, Ga0102493_111938; alcohol dehydrogenase: Ga0102493_111638.
N-Methylhydantoin <=> N-Carbamoylsarcosine. ATP + N-Methylhydantoin + 2 H2O <=> ADP + Orthophosphate + N-Carbamoylsarcosine (R03187, EC 3.5.2.14). Catalysed by N-methylhydantoinase A: Ga0102493_11592; N-methylhydantoinase B: Ga0102493_11593.
L-Glutamate 5-semialdehyde <=> L-Glutamate. L-Glutamate 5-semialdehyde + NAD+ + H2O <=> L-Glutamate + NADH + H+ (R00245, EC 1.2.1.88). Catalysed by RHH-type transcriptional regulator, proline utilization regulon repressor / proline dehydrogenase / delta 1-pyrroline-5-carboxylate dehydrogenase: Ga0102493_11644.
3'-Phosphoadenylyl sulfate <=> Adenylyl sulfate. 3'-Phosphoadenylyl sulfate + H2O <=> Adenylyl sulfate + Orthophosphate (R00508, EC 3.1.3.7). Catalysed by 3'(2'), 5'-bisphosphate nucleotidase: Ga0102493_111135.
sn-Glycerol 3-phosphate <=> Glycerone phosphate. sn-Glycerol 3-phosphate + NAD+ <=> Glycerone phosphate + NADH + H+ (R00842, EC 1.1.1.94). Catalysed by glycerol-3-phosphate dehydrogenase (NAD(P)+): Ga0102493_111948.
sn-Glycerol 3-phosphate <=> Glycerone phosphate. sn-Glycerol 3-phosphate + NADP+ <=> Glycerone phosphate + NADPH + H+ (R00844, EC 1.1.1.94). Catalysed by glycerol-3-phosphate dehydrogenase (NAD(P)+): Ga0102493_111948.
sn-Glycerol 3-phosphate <=> Glycerol. ATP + Glycerol <=> ADP + sn-Glycerol 3-phosphate (R00847, EC 2.7.1.30). Catalysed by glycerol kinase: Ga0102493_11391.
sn-Glycerol 3-phosphate <=> Glycerone phosphate. sn-Glycerol 3-phosphate + FAD <=> Glycerone phosphate + FADH2 (R00848, EC 1.1.5.3). Catalysed by glycerol-3-phosphate dehydrogenase: Ga0102493_111914.
sn-Glycerol 3-phosphate <=> 1-Acyl-sn-glycerol 3-phosphate. Acyl phosphate + sn-Glycerol 3-phosphate <=> 1-Acyl-sn-glycerol 3-phosphate + Orthophosphate (R12241, EC 2.3.1.275). Catalysed by acyl phosphate:glycerol-3-phosphate acyltransferase: Ga0102493_112781.
Phytic acid <=> D-myo-Inositol 1,2,4,5,6-pentakisphosphate. Phytic acid + H2O <=> D-myo-Inositol 1,2,4,5,6-pentakisphosphate + Orthophosphate (R03371, EC 3.1.3.8). Catalysed by 3-phytase: Ga0102493_111606.
CDP-diacylglycerol <=> Phosphatidylglycerophosphate. CDP-diacylglycerol + sn-Glycerol 3-phosphate <=> CMP + Phosphatidylglycerophosphate (R01801, EC 2.7.8.5). Catalysed by CDP-diacylglycerol---glycerol-3-phosphate 3-phosphatidyltransferase: Ga0102493_112878.
Cardiolipin <=> Phosphatidylglycerol. Phosphatidylglycerol + Phosphatidylethanolamine <=> Cardiolipin + Ethanolamine (R11062, EC 2.7.8.-). Catalysed by cardiolipin synthase C: Ga0102493_112818.
D-Glucose 6-phosphate <=> D-Glucose. ATP + D-Glucose <=> ADP + D-Glucose 6-phosphate (R00299, EC 2.7.1.2). Catalysed by glucokinase: Ga0102493_11382.
D-Glucose 6-phosphate <=> D-Fructose 6-phosphate (R00771, EC 5.3.1.9). Catalysed by glucose-6-phosphate isomerase: Ga0102493_112769.
Glutathione <=> Cys-Gly. Glutathione + H2O <=> Cys-Gly + L-Glutamate (R00494, EC 3.4.19.13). Catalysed by gamma-glutamyltranspeptidase / glutathione hydrolase: Ga0102493_11899.
Cys-Gly <=> Glycine + L-Cysteine. Cys-Gly + H2O <=> L-Cysteine + Glycine (R00899, EC 3.4.11.1, 3.4.11.2). Catalysed by leucyl aminopeptidase: Ga0102493_112000, Ga0102493_11219; aminopeptidase N: Ga0102493_111127.
Glutathione <=> (5-L-Glutamyl)-L-amino acid. Glutathione + L-Amino acid <=> Cys-Gly + (5-L-Glutamyl)-L-amino acid (R01262, EC 2.3.2.2). Catalysed by gamma-glutamyltranspeptidase / glutathione hydrolase: Ga0102493_11899.
Glutathione <=> R-S-Glutathione. RX + Glutathione <=> Halide + R-S-Glutathione (R03522, EC 2.5.1.18). Catalysed by glutathione S-transferase: Ga0102493_111119, Ga0102493_111441, Ga0102493_112032, Ga0102493_112294, Ga0102493_112339, Ga0102493_113102, Ga0102493_11536, Ga0102493_11585.
R-S-Glutathione <=> R-S-Cysteinylglycine. R-S-Glutathione + H2O <=> R-S-Cysteinylglycine + L-Glutamate (R03916, EC 2.3.2.2). Catalysed by gamma-glutamyltranspeptidase / glutathione hydrolase: Ga0102493_11899.
R-S-Cysteinylglycine <=> S-Substituted L-cysteine. R-S-Cysteinylglycine + H2O <=> S-Substituted L-cysteine + Glycine (R04951, EC 3.4.11.1, 3.4.11.2). Catalysed by leucyl aminopeptidase: Ga0102493_112000, Ga0102493_11219; aminopeptidase N: Ga0102493_111127.
Glutathione disulfide <=> Glutathione. 2 Glutathione + NADP+ <=> Glutathione disulfide + NADPH + H+ (R00115, EC 1.8.1.7). Catalysed by glutathione reductase (NADPH): Ga0102493_112765.
Glutathione disulfide <=> Glutathione. Hydrogen peroxide + 2 Glutathione <=> Glutathione disulfide + 2 H2O (R00274, EC 1.11.1.9). Catalysed by glutathione peroxidase: Ga0102493_112353.
Glutathione disulfide <=> Glutathione. 2 Glutathione + ROOH <=> Glutathione disulfide + H2O + ROH (R12578, EC 1.11.1.27). Catalysed by glutaredoxin/glutathione-dependent peroxiredoxin: Ga0102493_112735.
Nitroalkane <=> Nitrite. Ethylnitronate + Oxygen + Reduced FMN <=> Acetaldehyde + Nitrite + FMN + H2O (R00025, EC 1.13.12.16). Catalysed by nitronate monooxygenase: Ga0102493_112661.
Peptide <=> L-Proline. Peptide + H2O <=> L-Proline + Peptide (R00135, EC 3.4.11.5). Catalysed by proline iminopeptidase: Ga0102493_112451.
4-Hydroxy-2-oxoglutarate <=> Glyoxylate. 4-Hydroxy-2-oxoglutarate <=> Pyruvate + Glyoxylate (R00470, EC 4.1.3.42). Catalysed by 2-dehydro-3-deoxyphosphogluconate aldolase / (4S)-4-hydroxy-2-oxoglutarate aldolase: Ga0102493_111803.
L-Asparagine <=> L-Aspartate. L-Asparagine + H2O <=> L-Aspartate + Ammonia (R00485, EC 3.5.1.1). Catalysed by L-asparaginase: Ga0102493_11109; L-asparaginase / beta-aspartyl-peptidase: Ga0102493_111500.
L-Asparagine <=> L-Aspartate. ATP + L-Aspartate + L-Glutamine + H2O <=> AMP + Diphosphate + L-Asparagine + L-Glutamate (R00578, EC 6.3.5.4). Catalysed by asparagine synthase (glutamine-hydrolysing): Ga0102493_112388.
ITP <=> IMP. ITP + H2O <=> IMP + Diphosphate (R00720, EC 3.6.1.66). Catalysed by XTP/dITP diphosphohydrolase: Ga0102493_112537; nucleoside triphosphate diphosphatase: Ga0102493_112503.
ITP <=> IDP. ATP + IDP <=> ADP + ITP (R00722, EC 2.7.4.6). Catalysed by nucleoside-diphosphate kinase: ndk.
Ethanol <=> Acetaldehyde. Ethanol + NADP+ <=> Acetaldehyde + NADPH + H+ (R00746, EC 1.1.1.2). Catalysed by alcohol dehydrogenase (NADP+): Ga0102493_111650.
Ethanol <=> Acetaldehyde. Ethanol + NAD+ <=> Acetaldehyde + NADH + H+ (R00754, EC 1.1.1.1). Catalysed by S-(hydroxymethyl)glutathione dehydrogenase / alcohol dehydrogenase: Ga0102493_111698, Ga0102493_111938; alcohol dehydrogenase: Ga0102493_111638.
Dolichyl phosphate D-mannose <=> GDP-mannose + Dolichyl phosphate. GDP-mannose + Dolichyl phosphate <=> GDP + Dolichyl phosphate D-mannose (R01009, EC 2.4.1.83). Catalysed by dolichol-phosphate mannosyltransferase: Ga0102493_112126.
ADP-ribose <=> D-Ribose 5-phosphate. ADP-ribose + H2O <=> AMP + D-Ribose 5-phosphate (R01054, EC 3.6.1.13, 3.6.1.-). Catalysed by ADP-ribose diphosphatase: Ga0102493_111981.
O-Acetyl-L-homoserine <=> L-Homocysteine. O-Acetyl-L-homoserine + Hydrogen sulfide <=> L-Homocysteine + Acetate (R01287, EC 2.5.1.49). Catalysed by O-acetylhomoserine (thiol)-lyase: Ga0102493_112820.
Acyl-[acyl-carrier protein] <=> trans-2,3-Dehydroacyl-[acyl-carrier protein]. Acyl-[acyl-carrier protein] + NADP+ <=> trans-2,3-Dehydroacyl-[acyl-carrier protein] + NADPH + H+ (R01404, EC 1.3.1.10). Catalysed by enoyl-[acyl-carrier protein] reductase I: Ga0102493_111024.
Cob(I)alamin <=> Cobamide coenzyme. ATP + Cob(I)alamin <=> Triphosphate + Cobamide coenzyme (R01492, EC 2.5.1.17). Catalysed by cob(I)alamin adenosyltransferase: Ga0102493_111213.
Deoxycytidine <=> dCMP. dCMP + H2O <=> Deoxycytidine + Orthophosphate (R01664, EC 3.1.3.5). Catalysed by 5'/3'-nucleotidase: Ga0102493_11376.
Pyridoxal <=> Pyridoxamine. Pyridoxamine + H2O + Oxygen <=> Pyridoxal + Ammonia + Hydrogen peroxide (R01710, EC 1.4.3.5). Catalysed by pyridoxamine 5'-phosphate oxidase: Ga0102493_111027, Ga0102493_113042.
Pyridoxal <=> Pyridoxine. Pyridoxine + Oxygen <=> Pyridoxal + Hydrogen peroxide (R01711, EC 1.4.3.5). Catalysed by pyridoxamine 5'-phosphate oxidase: Ga0102493_111027, Ga0102493_113042.
(R)-S-Lactoylglutathione <=> (R)-Lactate. (R)-S-Lactoylglutathione + H2O <=> Glutathione + (R)-Lactate (R01736, EC 3.1.2.6). Catalysed by hydroxyacylglutathione hydrolase: Ga0102493_112053, Ga0102493_112258.
O-Acetyl-L-homoserine <=> L-Homoserine. Acetyl-CoA + L-Homoserine <=> CoA + O-Acetyl-L-homoserine (R01776, EC 2.3.1.31). Catalysed by homoserine O-acetyltransferase/O-succinyltransferase: Ga0102493_11540.
O-Acetyl-L-homoserine <=> L-Homocysteine. O-Acetyl-L-homoserine + Thiosulfate + Thioredoxin + H+ <=> L-Homocysteine + Sulfite + Thioredoxin disulfide + Acetate (R02026). Catalysed by O-acetylhomoserine (thiol)-lyase: Ga0102493_112820.
Nicotinamide-beta-riboside <=> Nicotinamide D-ribonucleotide. Nicotinamide D-ribonucleotide + H2O <=> Nicotinamide-beta-riboside + Orthophosphate (R02323, EC 3.1.3.5). Catalysed by 5'/3'-nucleotidase: Ga0102493_11376.
Nicotinamide D-ribonucleotide <=> NAD+. NAD+ + H2O <=> AMP + Nicotinamide D-ribonucleotide (R00103, EC 3.6.1.22, 3.6.1.9). Catalysed by NAD+ diphosphatase: Ga0102493_112067; nucleoside triphosphate diphosphatase: Ga0102493_112503.
Nicotinamide D-ribonucleotide <=> NAD+. ATP + Nicotinamide D-ribonucleotide <=> Diphosphate + NAD+ (R00137, EC 2.7.7.18). Catalysed by nicotinate-nucleotide adenylyltransferase: Ga0102493_11984.
Nicotinamide D-ribonucleotide <=> Nicotinate D-ribonucleotide. Nicotinamide D-ribonucleotide + H2O <=> Nicotinate D-ribonucleotide + Ammonia (R02322, EC 3.5.1.42). Catalysed by nicotinamide-nucleotide amidase: Ga0102493_112320, Ga0102493_112494.
Deoxycytidine <=> Deoxyuridine. Deoxycytidine + H2O <=> Deoxyuridine + Ammonia (R02485, EC 3.5.4.5). Catalysed by cytidine deaminase: Ga0102493_111419.
Deoxyuridine <=> dUMP. ATP + Deoxyuridine <=> ADP + dUMP (R02099, EC 2.7.1.21). Catalysed by thymidine kinase: Ga0102493_111912.
Deoxyuridine <=> dUMP. dUMP + H2O <=> Deoxyuridine + Orthophosphate (R02102, EC 3.1.3.5). Catalysed by 5'/3'-nucleotidase: Ga0102493_11376.
(R)-S-Lactoylglutathione <=> Methylglyoxal. (R)-S-Lactoylglutathione <=> Glutathione + Methylglyoxal (R02530, EC 4.4.1.5). Catalysed by lactoylglutathione lyase: Ga0102493_11306.
beta-D-Fructose 6-phosphate <=> alpha-D-Glucose 6-phosphate. alpha-D-Glucose 6-phosphate <=> beta-D-Fructose 6-phosphate (R02740, EC 5.3.1.9). Catalysed by glucose-6-phosphate isomerase: Ga0102493_112769.
3-Oxoacyl-[acyl-carrier protein] <=> (3R)-3-Hydroxyacyl-[acyl-carrier protein]. (3R)-3-Hydroxyacyl-[acyl-carrier protein] + NADP+ <=> 3-Oxoacyl-[acyl-carrier protein] + NADPH + H+ (R02767, EC 1.1.1.100). Catalysed by 3-oxoacyl-[acyl-carrier protein] reductase: Ga0102493_111853, Ga0102493_112099, Ga0102493_112301, Ga0102493_112324.
(3R)-3-Hydroxyacyl-[acyl-carrier protein] <=> trans-2,3-Dehydroacyl-[acyl-carrier protein]. (3R)-3-Hydroxyacyl-[acyl-carrier protein] <=> trans-2,3-Dehydroacyl-[acyl-carrier protein] + H2O (R10208, EC 4.2.1.59). Catalysed by 3-hydroxyacyl-[acyl-carrier-protein] dehydratase: Ga0102493_112905.
UDP-N-acetylmuramoyl-L-alanine <=> UDP-N-acetylmuramoyl-L-alanyl-D-glutamate. ATP + UDP-N-acetylmuramoyl-L-alanine + D-Glutamate <=> ADP + Orthophosphate + UDP-N-acetylmuramoyl-L-alanyl-D-glutamate (R02783, EC 6.3.2.9). Catalysed by UDP-N-acetylmuramoylalanine--D-glutamate ligase: Ga0102493_11197.
UDP-N-acetylmuramoyl-L-alanyl-gamma-D-glutamyl-L-lysine <=> UDPMurNAc(oyl-L-Ala-D-gamma-Glu-L-Lys-D-Ala-D-Ala). ATP + UDP-N-acetylmuramoyl-L-alanyl-gamma-D-glutamyl-L-lysine + D-Alanyl-D-alanine <=> ADP + Orthophosphate + UDPMurNAc(oyl-L-Ala-D-gamma-Glu-L-Lys-D-Ala-D-Ala) (R04573, EC 6.3.2.10). Catalysed by UDP-N-acetylmuramoyl-tripeptide--D-alanyl-D-alanine ligase: Ga0102493_11199.
UDPMurNAc(oyl-L-Ala-D-gamma-Glu-L-Lys-D-Ala-D-Ala) <=> MurAc(oyl-L-Ala-D-gamma-Glu-L-Lys-D-Ala-D-Ala)-diphospho-undecaprenol. UDPMurNAc(oyl-L-Ala-D-gamma-Glu-L-Lys-D-Ala-D-Ala) + di-trans,poly-cis-Undecaprenyl phosphate <=> UMP + MurAc(oyl-L-Ala-D-gamma-Glu-L-Lys-D-Ala-D-Ala)-diphospho-undecaprenol (R05629, EC 2.7.8.13). Catalysed by phospho-N-acetylmuramoyl-pentapeptide-transferase: Ga0102493_11198.
MurAc(oyl-L-Ala-D-gamma-Glu-L-Lys-D-Ala-D-Ala)-diphospho-undecaprenol <=> Undecaprenyl-diphospho-N-acetylmuramoyl-(N-acetylglucosamine)-L-alanyl-gamma-D-glutamyl-L-lysyl-D-alanyl-D-alanine. MurAc(oyl-L-Ala-D-gamma-Glu-L-Lys-D-Ala-D-Ala)-diphospho-undecaprenol + UDP-N-acetyl-alpha-D-glucosamine <=> Undecaprenyl-diphospho-N-acetylmuramoyl-(N-acetylglucosamine)-L-alanyl-gamma-D-glutamyl-L-lysyl-D-alanyl-D-alanine + UDP (R05662, EC 2.4.1.227). Catalysed by UDP-N-acetylglucosamine--N-acetylmuramyl-(pentapeptide) pyrophosphoryl-undecaprenol N-acetylglucosamine transferase: Ga0102493_11195.
XTP <=> Xanthosine 5'-phosphate. XTP + H2O <=> Xanthosine 5'-phosphate + Diphosphate (R02720, EC 3.6.1.66). Catalysed by XTP/dITP diphosphohydrolase: Ga0102493_112537.
Pantetheine <=> Pantetheine 4'-phosphate. ATP + Pantetheine <=> ADP + Pantetheine 4'-phosphate (R02971, EC 2.7.1.33). Catalysed by type III pantothenate kinase: Ga0102493_112429.
UDP-N-acetylmuramoyl-L-alanine <=> UDP-N-acetylmuramate. ATP + UDP-N-acetylmuramate + L-Alanine <=> ADP + Orthophosphate + UDP-N-acetylmuramoyl-L-alanine (R03193, EC 6.3.2.8). Catalysed by UDP-N-acetylmuramate--alanine ligase: Ga0102493_11194, Ga0102493_112298.
3'-AMP <=> Adenosine. 3'-AMP + H2O <=> Adenosine + Orthophosphate (R01562, EC 3.1.3.6). Catalysed by 5'/3'-nucleotidase: Ga0102493_11376.
3'-UMP <=> Uridine. 3'-UMP + H2O <=> Uridine + Orthophosphate (R01877, EC 3.1.3.6). Catalysed by 5'/3'-nucleotidase: Ga0102493_11376.
Carbamate <=> Carbamoyl phosphate. ATP + Carbamate <=> ADP + Carbamoyl phosphate (R01395, EC 6.3.5.5). Catalysed by carbamoyl-phosphate synthase large subunit: Ga0102493_112611; carbamoyl-phosphate synthase small subunit: Ga0102493_112614.
D-Allose 6-phosphate <=> D-Allulose 6-phosphate (R09030, EC 5.3.1.6). Catalysed by ribose 5-phosphate isomerase B: Ga0102493_112621.
L-Selenocysteine <=> L-Alanine + Hydrogen selenide. L-Selenocysteine + Reduced acceptor <=> Hydrogen selenide + L-Alanine + Acceptor (R03599, EC 4.4.1.16). Catalysed by cysteine desulfurase / selenocysteine lyase: Ga0102493_11888.
Phylloquinone <=> Phylloquinol. Phylloquinone + NADH + H+ <=> Phylloquinol + NAD+ (R03816, EC 1.6.5.2). Catalysed by NAD(P)H dehydrogenase (quinone): Ga0102493_112627.
Glutaminyl-tRNA <=> L-Glutamyl-tRNA(Gln). Glutaminyl-tRNA + L-Glutamate + Orthophosphate + ADP <=> L-Glutamyl-tRNA(Gln) + L-Glutamine + ATP + H2O (R03905, EC 6.3.5.7). Catalysed by aspartyl-tRNA(Asn)/glutamyl-tRNA(Gln) amidotransferase subunit A: Ga0102493_11276; aspartyl-tRNA(Asn)/glutamyl-tRNA(Gln) amidotransferase subunit B: gatB (Ga0102493_11274); aspartyl-tRNA(Asn)/glutamyl-tRNA(Gln) amidotransferase subunit C: Ga0102493_11277.
3'-CMP <=> Cytidine. 3'-CMP + H2O <=> Cytidine + Orthophosphate (R02370, EC 3.1.3.6). Catalysed by 5'/3'-nucleotidase: Ga0102493_11376.
3-Hydroxyisovaleryl-CoA <=> 3-Methylcrotonyl-CoA. 3-Hydroxyisovaleryl-CoA <=> 3-Methylcrotonyl-CoA + H2O (R04137, EC 4.2.1.17). Catalysed by enoyl-CoA hydratase: Ga0102493_111621.
(2S,3S)-3-Hydroxy-2-methylbutanoyl-CoA <=> 2-Methylbut-2-enoyl-CoA. (2S,3S)-3-Hydroxy-2-methylbutanoyl-CoA <=> 2-Methylbut-2-enoyl-CoA + H2O (R04204, EC 4.2.1.17). Catalysed by enoyl-CoA hydratase: Ga0102493_111621.
2-Methylbut-2-enoyl-CoA <=> (S)-2-Methylbutanoyl-CoA. (S)-2-Methylbutanoyl-CoA + Acceptor <=> 2-Methylbut-2-enoyl-CoA + Reduced acceptor (R03172, EC 1.3.8.7). Catalysed by acyl-CoA dehydrogenase: Ga0102493_111585, Ga0102493_111589, Ga0102493_111699, Ga0102493_111701, Ga0102493_111852, Ga0102493_112847, Ga0102493_11582.
4-Hydroxyphenylethanol <=> 4-Hydroxyphenylacetaldehyde. 4-Hydroxyphenylethanol + NAD+ <=> 4-Hydroxyphenylacetaldehyde + NADH + H+ (R04304, EC 1.1.1.90). Catalysed by aryl-alcohol dehydrogenase: Ga0102493_112999.
Phenylpropanoate <=> cis-3-(Carboxy-ethyl)-3,5-cyclo-hexadiene-1,2-diol. Phenylpropanoate + Oxygen + NADH + H+ <=> cis-3-(Carboxy-ethyl)-3,5-cyclo-hexadiene-1,2-diol + NAD+ (R06782, EC 1.14.12.19). Catalysed by 3-phenylpropionate/trans-cinnamate dioxygenase ferredoxin reductase component: Ga0102493_11823; 3-phenylpropionate/trans-cinnamate dioxygenase ferredoxin component: Ga0102493_111518.
L-Selenocystathionine <=> Selenohomocysteine. L-Selenocystathionine + H2O <=> Selenohomocysteine + Ammonia + Pyruvate (R04941, EC 4.4.1.13). Catalysed by cysteine-S-conjugate beta-lyase: Ga0102493_11172.
Selenohomocysteine <=> L-Selenomethionine. Selenohomocysteine + 5-Methyltetrahydropteroyltri-L-glutamate <=> L-Selenomethionine + Tetrahydropteroyltri-L-glutamate (R09365, EC 2.1.1.13). Catalysed by 5-methyltetrahydrofolate--homocysteine methyltransferase: Ga0102493_111610, Ga0102493_111611.
L-Selenomethionine <=> Methaneselenol. L-Selenomethionine + H2O <=> Methaneselenol + Ammonia + 2-Oxobutanoate (R04770, EC 4.4.1.11). Catalysed by methionine-gamma-lyase: Ga0102493_111724.
L-Selenomethionine <=> Selenomethionyl-tRNA(Met). ATP + L-Selenomethionine + tRNA(Met) <=> AMP + Diphosphate + Selenomethionyl-tRNA(Met) (R04773, EC 6.1.1.10). Catalysed by methionyl-tRNA synthetase: Ga0102493_112507.
Guanosine 3'-phosphate <=> Guanosine. Guanosine 3'-phosphate + H2O <=> Guanosine + Orthophosphate (R02148, EC 3.1.3.6). Catalysed by 5'/3'-nucleotidase: Ga0102493_11376.
trans-3-Chloroallyl aldehyde <=> trans-3-Chloro-2-propene-1-ol. trans-3-Chloro-2-propene-1-ol + NAD+ <=> trans-3-Chloroallyl aldehyde + NADH + H+ (R05233, EC 1.1.1.1). Catalysed by S-(hydroxymethyl)glutathione dehydrogenase / alcohol dehydrogenase: Ga0102493_111698, Ga0102493_111938; alcohol dehydrogenase: Ga0102493_111638.
trans-3-Chloro-2-propene-1-ol <=> trans-1,3-Dichloropropene. trans-1,3-Dichloropropene + H2O <=> trans-3-Chloro-2-propene-1-ol + Hydrochloric acid (R05367, EC 3.8.1.5). Catalysed by haloalkane dehalogenase: Ga0102493_112476.
cis-3-Chloroallyl aldehyde <=> cis-3-Chloro-2-propene-1-ol. cis-3-Chloro-2-propene-1-ol + NAD+ <=> cis-3-Chloroallyl aldehyde + NADH + H+ (R05234, EC 1.1.1.1). Catalysed by S-(hydroxymethyl)glutathione dehydrogenase / alcohol dehydrogenase: Ga0102493_111698, Ga0102493_111938; alcohol dehydrogenase: Ga0102493_111638.
cis-3-Chloro-2-propene-1-ol <=> cis-1,3-Dichloropropene. cis-1,3-Dichloropropene + H2O <=> cis-3-Chloro-2-propene-1-ol + Hydrochloric acid (R05368, EC 3.8.1.5). Catalysed by haloalkane dehalogenase: Ga0102493_112476.
2-Chloroethanol <=> 1,2-Dichloroethane. 1,2-Dichloroethane + H2O <=> 2-Chloroethanol + Hydrochloric acid (R05284, EC 3.8.1.5). Catalysed by haloalkane dehalogenase: Ga0102493_112476.
Adipyl-CoA <=> 5-Carboxy-2-pentenoyl-CoA. Adipyl-CoA + FAD <=> 5-Carboxy-2-pentenoyl-CoA + FADH2 (R06943, EC 1.3.99.-). Catalysed by acyl-CoA dehydrogenase: Ga0102493_11759.
cis-2-Chloro-4-carboxymethylenebut-2-en-1,4-olide <=> 2-Chloromaleylacetate. cis-2-Chloro-4-carboxymethylenebut-2-en-1,4-olide + H2O <=> 2-Chloromaleylacetate (R05511, EC 3.1.1.45). Catalysed by carboxymethylenebutenolidase: Ga0102493_11944.
L-Allothreonine <=> Glycine. L-Allothreonine <=> Glycine + Acetaldehyde (R06171, EC 4.1.2.48). Catalysed by threonine aldolase: Ga0102493_111124.
4-Fluoromuconolactone <=> 2-Maleylacetate. 4-Fluoromuconolactone + H2O <=> 2-Maleylacetate + Hydrofluoric acid (R08121, EC 3.1.1.45). Catalysed by carboxymethylenebutenolidase: Ga0102493_11944.
Chlorophyll b <=> Chlorophyllide b. Chlorophyllide b + Phytyl diphosphate <=> Chlorophyll b + Diphosphate (R09067, EC 2.5.1.62). Catalysed by chlorophyll/bacteriochlorophyll a synthase: Ga0102493_111827.
(S)-2-Aminobutanoate <=> 2-Oxobutanoate. (S)-2-Aminobutanoate + 2-Oxoglutarate <=> 2-Oxobutanoate + L-Glutamate (R10991, EC 2.6.1.42). Catalysed by branched-chain amino acid aminotransferase: Ga0102493_112117.
(S)-2-Aminobutanoate <=> gamma-L-Glutamyl-L-2-aminobutyrate. ATP + L-Glutamate + (S)-2-Aminobutanoate <=> ADP + Orthophosphate + gamma-L-Glutamyl-L-2-aminobutyrate (R10993, EC 6.3.2.2). Catalysed by glutamate---cysteine ligase: Ga0102493_113054.
gamma-L-Glutamyl-L-2-aminobutyrate <=> Ophthalmate. ATP + gamma-L-Glutamyl-L-2-aminobutyrate + Glycine <=> ADP + Orthophosphate + Ophthalmate (R10994, EC 6.3.2.3). Catalysed by glutathione synthase: Ga0102493_112542.
Acyl-[acyl-carrier protein] <=> Acyl phosphate. Acyl-[acyl-carrier protein] + Orthophosphate <=> Acyl phosphate + Acyl-carrier protein (R12240, EC 2.3.1.274). Catalysed by phosphate acyltransferase: Ga0102493_112056.
Acyl-[acyl-carrier protein] + Malonyl-[acyl-carrier protein] <=> 3-Oxoacyl-[acyl-carrier protein] + CO2 + Acyl-carrier protein (R02768, EC 2.3.1.179). Catalysed by 3-oxoacyl-[acyl-carrier-protein] synthase II: Ga0102493_112866.
1,3,4,6-Tetrachloro-1,4-cyclohexadiene + H2O <=> 2,4,5-Trichloro-2,5-cyclohexadiene-1-ol + Hydrochloric acid (R05369, EC 3.8.1.5). Catalysed by haloalkane dehalogenase: Ga0102493_112476.
2,4,5-Trichloro-2,5-cyclohexadiene-1-ol + H2O <=> 2,5-Dichloro-2,5-cyclohexadiene-1,4-diol + Hydrochloric acid (R05370, EC 3.8.1.5). Catalysed by haloalkane dehalogenase: Ga0102493_112476.
Magnesium protoporphyrin monomethyl ester + S-Adenosyl-L-methionine + H2O <=> 13(1)-Hydroxy-magnesium-protoporphyrin IX 13-monomethyl ester + 5'-Deoxyadenosine + L-Methionine (R06268, EC 1.21.98.3). Catalysed by anaerobic magnesium-protoporphyrin IX monomethyl ester cyclase: Ga0102493_11473.
13(1)-Hydroxy-magnesium-protoporphyrin IX 13-monomethyl ester + S-Adenosyl-L-methionine <=> 13(1)-Oxo-magnesium-protoporphyrin IX 13-monomethyl ester + 5'-Deoxyadenosine + L-Methionine (R06269, EC 1.21.98.3). Catalysed by anaerobic magnesium-protoporphyrin IX monomethyl ester cyclase: Ga0102493_11473.
13(1)-Oxo-magnesium-protoporphyrin IX 13-monomethyl ester + S-Adenosyl-L-methionine <=> Divinylprotochlorophyllide + 5'-Deoxyadenosine + L-Methionine (R06270, EC 1.21.98.3). Catalysed by anaerobic magnesium-protoporphyrin IX monomethyl ester cyclase: Ga0102493_11473.

## Other genes on the map
Ga0102493_111796: cytochrome c oxidase cbb3-type subunit 1 [K00404; EC 7.1.1.9]
Ga0102493_111795: cytochrome c oxidase cbb3-type subunit 2 [K00405]
Ga0102493_111793: cytochrome c oxidase cbb3-type subunit 3 [K00406]
Ga0102493_111794: cytochrome c oxidase cbb3-type subunit 4 [K00407]
Ga0102493_111129: ubiquinol-cytochrome c reductase iron-sulfur subunit [K00411; EC 7.1.1.8]
Ga0102493_111130: ubiquinol-cytochrome c reductase cytochrome b subunit [K00412]
Ga0102493_111131: ubiquinol-cytochrome c reductase cytochrome c1 subunit [K00413]
Ga0102493_112253: F-type H+-transporting ATPase subunit a [K02108]
Ga0102493_112255: F-type H+-transporting ATPase subunit b [K02109]
Ga0102493_112256: F-type H+-transporting ATPase subunit b [K02109]
atpE (Ga0102493_112254): F-type H+-transporting ATPase subunit c [K02110]
Ga0102493_112023: F-type H+-transporting ATPase subunit alpha [K02111; EC 7.1.2.2, 7.2.2.1]
atpD (Ga0102493_112020): F-type H+-transporting ATPase subunit beta [K02112; EC 7.1.2.2, 7.2.2.1]
Ga0102493_112024: F-type H+-transporting ATPase subunit delta [K02113]
Ga0102493_112019: F-type H+-transporting ATPase subunit epsilon [K02114]
Ga0102493_112022: F-type H+-transporting ATPase subunit gamma [K02115]
Ga0102493_113085: cytochrome c oxidase assembly protein subunit 11 [K02258]
Ga0102493_113088: cytochrome c oxidase subunit 1 [K02274; EC 7.1.1.9]
Ga0102493_113089: cytochrome c oxidase subunit 2 [K02275; EC 7.1.1.9]
Ga0102493_113084: cytochrome c oxidase subunit 3 [K02276; EC 7.1.1.9]
ftsI (Ga0102493_11201): cell division protein FtsI, penicillin-binding protein 3 [K03587; EC 3.4.16.4]
Ga0102493_11318: monofunctional biosynthetic peptidoglycan transglycosylase [K03814; EC 2.4.99.28]
Ga0102493_112971: NADH dehydrogenase [K03885; EC 1.6.5.9]
Ga0102493_112400: penicillin-binding protein 1A [K05366; EC 2.4.99.28, 3.4.16.4]
Ga0102493_113099: penicillin-binding protein 1A [K05366; EC 2.4.99.28, 3.4.16.4]
Ga0102493_11534: penicillin-binding protein 1A [K05366; EC 2.4.99.28, 3.4.16.4]
Ga0102493_112594: penicillin-binding protein 2 [K05515; EC 3.4.16.4]
Ga0102493_112510: D-alanyl-D-alanine carboxypeptidase (penicillin-binding protein 5/6) [K07258; EC 3.4.16.4]
Ga0102493_111510: cytochrome c [K08738]
Ga0102493_111810: cytochrome c [K08738]
Ga0102493_11180: Nucleoside-diphosphate-sugar epimerase [K28561; EC 1.-.-.-]
Ga0102493_112654: L-lactate dehydrogenase (cytochrome) [K29125; EC 1.1.5.15]

## Modules complete in this genome
Valine/isoleucine biosynthesis, pyruvate => valine / 2-oxobutanoate => isoleucine (M00019)
Serine biosynthesis, glycerate-3P => serine (M00020)
Cysteine biosynthesis, serine => cysteine (M00021)
Shikimate pathway, phosphoenolpyruvate + erythrose-4P => chorismate (M00022)
Tryptophan biosynthesis, chorismate => tryptophan (M00023)
Phenylalanine biosynthesis, chorismate => phenylpyruvate => phenylalanine (M00024)
Histidine biosynthesis, PRPP => histidine (M00026)
Ornithine biosynthesis, glutamate => ornithine (M00028)
De novo purine biosynthesis, PRPP + glutamine => IMP (M00048)
Adenine ribonucleotide biosynthesis, IMP => ADP,ATP (M00049)
Guanine ribonucleotide biosynthesis, IMP => GDP,GTP (M00050)
Pyrimidine ribonucleotide biosynthesis, UMP => UDP/UTP,CDP/CTP (M00052)
Cytochrome c oxidase, cbb3-type (M00156)
Deoxyribonucleotide biosynthesis, ADP/GDP/CDP/UDP => dATP/dGTP/dCTP/dUTP (M00053)
Tyrosine biosynthesis, chorismate => arogenate => tyrosine (M00040)
beta-Oxidation, acyl-CoA synthesis (M00086)
NADH:quinone oxidoreductase, prokaryotes (M00144)
Succinate dehydrogenase, prokaryotes (M00149)
Citrate cycle, first carbon oxidation, oxaloacetate => 2-oxoglutarate (M00010)
Citrate cycle, second carbon oxidation, 2-oxoglutarate => oxaloacetate (M00011)
Glyoxylate cycle (M00012)
Glycolysis, core module involving three-carbon compounds (M00002)
Gluconeogenesis, oxaloacetate => fructose-6P (M00003)
PRPP biosynthesis, ribose-5P => PRPP (M00005)
Glycolysis (Embden-Meyerhof pathway), glucose => pyruvate (M00001)
NAD biosynthesis, aspartate => quinolinate => NAD (M00115)
Glutathione biosynthesis, glutamate => glutathione (M00118)
Pentose phosphate pathway, non-oxidative phase, fructose-6P => ribose-5P (M00007)
Entner-Doudoroff pathway, glucose-6P => glyceraldehyde-3P + pyruvate (M00008)
Citrate cycle (TCA cycle, Krebs cycle) (M00009)
Proline biosynthesis, glutamate => proline (M00015)
Lysine biosynthesis, succinyl-DAP pathway, aspartate => lysine (M00016)
Threonine biosynthesis, aspartate => homoserine => threonine (M00018)
Coenzyme A biosynthesis, pantothenate => CoA (M00120)
Lycopene biosynthesis, geranylgeranyl-PP => lycopene (M00097)
Propanoyl-CoA metabolism, propanoyl-CoA => succinyl-CoA (M00741)
Cytochrome bc1 complex respiratory unit (M00151)
Cytochrome c oxidase, prokaryotes (M00155)
Glycine cleavage system (M00621)
Isoleucine biosynthesis, threonine => 2-oxobutanoate => isoleucine (M00570)
F-type ATPase, prokaryotes and chloroplasts (M00157)
Leucine biosynthesis, 2-oxoisovalerate => 2-oxoisocaproate (M00432)
Fatty acid biosynthesis, initiation (M00082)
Fatty acid biosynthesis, elongation (M00083)
CAM (Crassulacean acid metabolism), dark (M00168)
Pyruvate oxidation, pyruvate => acetyl-CoA (M00307)
Phosphatidylethanolamine (PE) biosynthesis, PA => PS => PE (M00093)
CAM (Crassulacean acid metabolism), light (M00169)
Arginine biosynthesis, ornithine => arginine (M00844)
dTDP-L-Rha biosynthesis, Glc-1P => dTDP-L-Rha (M00793)
Lipoic acid biosynthesis, plants and bacteria, octanoyl-ACP => dihydrolipoyl-E2/H (M00881)
Molybdenum cofactor biosynthesis, GTP => molybdenum cofactor (M00880)
Pyrimidine deoxyribonucleotide biosynthesis, UDP => dTTP (M00938)
Proline degradation, proline => glutamate (M00970)
UDP-GlcNAc biosynthesis, prokaryotes, Fru-6P => UDP-GlcNAc (M00909)
UDP-MurNAc biosynthesis, Fru-6P => UDP-MurNAc (M00995)
Spirilloxanthin biosynthesis, bacteria, lycopene => spirilloxanthin (M01039)
UDP-GlcA/GalA biosynthesis, UDP-Glc => UDP-GlcA => UDP-GalA (M00999)
UDP-ManNAcA biosynthesis, UDP-GlcNAc => UDP-ManNAcA (M01014)
Astaxanthin biosynthesis, beta-carotene => astaxanthin (M01044)
Zeaxanthin biosynthesis, lycopene => beta-carotene => zeaxanthin (M01045)
GDP-Man biosynthesis, Fru-6P => GDP-Man (M01000)

## Related pathways
Glycolysis / Gluconeogenesis; Citrate cycle (TCA cycle); Pentose phosphate pathway; Pentose and glucuronate interconversions; Fructose and mannose metabolism; Galactose metabolism; Ascorbate and aldarate metabolism; Fatty acid biosynthesis; Fatty acid degradation; Mycolic acid biosynthesis; Ubiquinone and other terpenoid-quinone biosynthesis; Oxidative phosphorylation; Arginine biosynthesis; Purine metabolism; Pyrimidine metabolism; Alanine, aspartate and glutamate metabolism; Glycine, serine and threonine metabolism; Monobactam biosynthesis; Cysteine and methionine metabolism; Valine, leucine and isoleucine degradation; Valine, leucine and isoleucine biosynthesis; Lysine biosynthesis; Lysine degradation; Arginine and proline metabolism; Carbapenem biosynthesis; Histidine metabolism; Tyrosine metabolism; Phenylalanine metabolism; Chlorocyclohexane and chlorobenzene degradation; Benzoate degradation; Fluorobenzoate degradation; Tryptophan metabolism; Phenylalanine, tyrosine and tryptophan biosynthesis; Novobiocin biosynthesis; beta-Alanine metabolism; Taurine and hypotaurine metabolism; Selenocompound metabolism; Cyanoamino acid metabolism; D-Amino acid metabolism; Glutathione metabolism; Starch and sucrose metabolism; Other types of O-glycan biosynthesis; Mannose type O-glycan biosynthesis; Amino sugar and nucleotide sugar metabolism; Streptomycin biosynthesis; Polyketide sugar unit biosynthesis; Acarbose and validamycin biosynthesis; Lipopolysaccharide biosynthesis; O-Antigen nucleotide sugar biosynthesis; Exopolysaccharide biosynthesis; Peptidoglycan biosynthesis; Teichoic acid biosynthesis; Glycerolipid metabolism; Inositol phosphate metabolism; Glycerophospholipid metabolism; Pyruvate metabolism; Xylene degradation; Toluene degradation; Chloroalkane and chloroalkene degradation; Naphthalene degradation; Aminobenzoate degradation; Glyoxylate and dicarboxylate metabolism; Nitrotoluene degradation; Propanoate metabolism; Styrene degradation; Butanoate metabolism; C5-Branched dibasic acid metabolism; One carbon pool by folate; Methane metabolism; Carbon fixation by Calvin cycle; Other carbon fixation pathways; Thiamine metabolism; Riboflavin metabolism; Vitamin B6 metabolism; Nicotinate and nicotinamide metabolism; Pantothenate and CoA biosynthesis; Biotin metabolism; Lipoic acid metabolism; Folate biosynthesis; Porphyrin metabolism; Terpenoid backbone biosynthesis; Limonene degradation; Carotenoid biosynthesis; Pinene, camphor and geraniol degradation; Nitrogen metabolism; Sulfur metabolism; Caprolactam degradation; Steroid degradation; Biosynthesis of various plant secondary metabolites; Biosynthesis of unsaturated fatty acids
